Cardiolipin Biosynthesis CL(a-13:0/i-17:0/a-13:0/i-24:0)[rac] (PW547633)

Organism: Mus musculus
Category: Metabolic
Propagated by homology from PW469527

Description:
Cardiolipin (CL) is an important component of the inner mitochondrial membrane where it constitutes about 20% of the total lipid composition. It is essential for the optimal function of numerous enzymes that are involved in mitochondrial energy metabolism (Wikipedia). Cardiolipin biosynthesis occurs mainly in the mitochondria, but there also exists an alternative synthesis route for CDP-diacylglycerol that takes place in the endoplasmic reticulum. This second route may supplement this pathway. All membrane-localized enzymes are coloured dark green in the image. First, dihydroxyacetone phosphate (or glycerone phosphate) from glycolysis is used by the cytosolic enzyme glycerol-3-phosphate dehydrogenase [NAD(+)] to synthesize sn-glycerol 3-phosphate. Second, the mitochondrial outer membrane enzyme glycerol-3-phosphate acyltransferase esterifies an acyl-group to the sn-1 position of sn-glycerol 3-phosphate to form 1-acyl-sn-glycerol 3-phosphate (lysophosphatidic acid or LPA). Third, the enzyme 1-acyl-sn-glycerol-3-phosphate acyltransferase converts LPA into phosphatidic acid (PA or 1,2-diacyl-sn-glycerol 3-phosphate) by esterifying an acyl-group to the sn-2 position of the glycerol backbone. PA is then transferred to the inner mitochondrial membrane to continue cardiolipin synthesis. Fourth, magnesium-dependent phosphatidate cytidylyltransferase catalyzes the conversion of PA into CDP-diacylglycerol. Fifth, CDP-diacylglycerol--glycerol-3-phosphate 3-phosphatidyltransferase synthesizes phosphatidylglycerophosphate (PGP). Sixth, phosphatidylglycerophosphatase and protein-tyrosine phosphatase dephosphorylates PGP to form phosphatidylglycerol (PG). Last, cardiolipin synthase catalyzes the synthesis of cardiolipin by transferring a phosphatidyl group from a second CDP-diacylglycerol to PG. It requires a divalent metal cation cofactor.

Reactions among these elements:
1. Dihydroxyacetone phosphate + NADH => Glycerol 3-phosphate + NAD; catalyst: Glycerol-3-phosphate dehydrogenase [NAD(+)], cytoplasmic (Gpd1)
2. Anteisotridecanoyl-CoA + Glycerol 3-phosphate => Coenzyme A + LysoPA(a-13:0/0:0); catalyst: Glycerol-3-phosphate acyltransferase
3. LysoPA(a-13:0/0:0) + Isoheptadecanoyl-CoA => PA(a-13:0/i-17:0) + Coenzyme A; catalyst: 1-Acyl-sn-glycerol-3-phosphate acyltransferase epsilon
4. Cytidine triphosphate + PA(a-13:0/i-17:0) => Pyrophosphate + CDP-DG(a-13:0/i-17:0); catalyst: Phosphatidate cytidylyltransferase 2
5. CDP-DG(a-13:0/i-17:0) + Glycerol 3-phosphate => PGP(a-13:0/i-17:0) + Cytidine monophosphate; catalyst: CDP-diacylglycerol--glycerol-3-phosphate 3-phosphatidyltransferase, mitochondrial

Proteins:
Glycerol-3-phosphate dehydrogenase [NAD(+)], cytoplasmic (Gpd1, P13707); Glycerol-3-phosphate dehydrogenase [NAD(+)], cytoplasmic (Gpd1, Q5DTS5); 1-Acyl-sn-glycerol-3-phosphate acyltransferase epsilon (Agpat5, Q9D1E8); 1-acyl-sn-glycerol-3-phosphate acyltransferase epsilon (Agpat5, Q8CGN6); Phosphatidate cytidylyltransferase 2 (Cds2, Q99L43); Phosphatidate cytidylyltransferase 2 (Cds2, Q6NSU1); CDP-diacylglycerol--glycerol-3-phosphate 3-phosphatidyltransferase, mitochondrial (Pgs1, Q8BHF7); CDP-diacylglycerol--glycerol-3-phosphate 3-phosphatidyltransferase, mitochondrial (Pgs1, Q8R4R7); Phosphatidylglycerophosphatase and protein-tyrosine phosphatase 1 (Ptpmt1, Q66GT5); Phosphatidylglycerophosphatase and protein-tyrosine phosphatase 1 (Ptpmt1, Q9D622); Glycerol-3-phosphate acyltransferase; Cardiolipin synthase

Genes in the diagram:
Gpam, Crls1

Metabolites:
Anteisotridecanoyl-CoA; CDP-DG(a-13:0/i-17:0); CDP-DG(a-13:0/i-24:0); Coenzyme A; Cytidine monophosphate; Cytidine triphosphate; Dihydroxyacetone phosphate; Glycerol 3-phosphate; Hydrogen Ion; Isoheptadecanoyl-CoA; LysoPA(a-13:0/0:0); NAD; NADH; PA(a-13:0/i-17:0); PG(16:0/16:0); PGP(a-13:0/i-17:0); Phosphate; Pyrophosphate; Water